Thiamine metabolism in Lacticaseibacillus rhamnosus
Subsystem of Lactobacillus rhamnosus strain CLS17 (Tjmoutinho/Lactobacillus), a genome-scale metabolic model of Lacticaseibacillus rhamnosus. It holds 7 reactions and 9 genes.
The model file names no subsystems; reactions are grouped by the subsystem or pathway that their identifiers have in BiGG, VMH, KEGG or MetaCyc, so a group may be only a fragment of its pathway.

- ATP + Thiamin ⇌ AMP + TPP + H+ in the cytosol. ATP:thiamine diphosphotransferase (EC 2.7.6.2), encoded by 47715__SBML_DOTYSBML_DOT__peg_._285.
- ATP + H+ + Thiamine phosphate ⇌ ADP + TPP in the cytosol. ATP:thiamin-phosphate phosphotransferase (EC 2.7.4.16), encoded by 47715__SBML_DOTYSBML_DOT__peg_._2898.
- H2O + Thiamin → H+ + Toxopyrimidine + 4-Methyl-5--2-hydroxyethyl-thiazole in the cytosol. Thiamin hydrolase (EC 3.5.99.2), encoded by 47715__SBML_DOTYSBML_DOT__peg_._1832 or 47715__SBML_DOTYSBML_DOT__peg_._2821.
- ATP + Toxopyrimidine ⇌ ADP + H+ + 4-Amino-5-phosphomethyl-2-methylpyrimidine in the cytosol. ATP:4-amino-5-hydroxymethyl-2-methylpyrimidine 5-phosphotransferase (EC 2.7.1.49), encoded by 47715__SBML_DOTYSBML_DOT__peg_._1210 or 47715__SBML_DOTYSBML_DOT__peg_._81.
- ATP + H+ + 4-Amino-5-phosphomethyl-2-methylpyrimidine ⇌ ADP + 4-Amino-2-methyl-5-diphosphomethylpyrimidine in the cytosol. ATP:4-amino-2-methyl-5-phosphomethylpyrimidine phosphotransferase (EC 2.7.4.7), encoded by 47715__SBML_DOTYSBML_DOT__peg_._1210 or 47715__SBML_DOTYSBML_DOT__peg_._81.
- 4-Methyl-5--2-phosphoethyl-thiazole + 4-Amino-2-methyl-5-diphosphomethylpyrimidine ⇌ PPi + Thiamine phosphate in the cytosol. 2-methyl-4-amino-5-hydroxymethylpyrimidine-diphosphate:4-methyl-5-(2-phosphoethyl)-thiazole 2-methyl-4-aminopyridine-5-methenyltransferase (EC 2.5.1.3), encoded by 47715__SBML_DOTYSBML_DOT__peg_._1211.
- ATP + 4-Methyl-5--2-hydroxyethyl-thiazole ⇌ ADP + H+ + 4-Methyl-5--2-phosphoethyl-thiazole in the cytosol. ATP:4-methyl-5-(2-hydroxyethyl)-thiazole 2-phosphotransferase (EC 2.7.1.50), encoded by 47715__SBML_DOTYSBML_DOT__peg_._1212 or 47715__SBML_DOTYSBML_DOT__peg_._1830.

Genes: 47715__SBML_DOTYSBML_DOT__peg_._1211, 47715__SBML_DOTYSBML_DOT__peg_._1210, 47715__SBML_DOTYSBML_DOT__peg_._81, 47715__SBML_DOTYSBML_DOT__peg_._285, 47715__SBML_DOTYSBML_DOT__peg_._1832, 47715__SBML_DOTYSBML_DOT__peg_._2821, 47715__SBML_DOTYSBML_DOT__peg_._1212, 47715__SBML_DOTYSBML_DOT__peg_._1830, 47715__SBML_DOTYSBML_DOT__peg_._2898